Biosynthesis of ansamycins in Pseudomonas fulva (strain 12-X)
Subsystem of Path2Models BMID000000141658, a genome-scale metabolic model of Pseudomonas fulva (strain 12-X). It holds 1 reaction and 3 genes.
The model assigns no subsystems; reactions are grouped by the KEGG pathway of their KEGG reaction, so a group may be only a fragment of its pathway. Arrows are two-way because the pipeline did not curate directions.

reaction | equation | compartment | EC | gene rule | PMID
sedoheptulose-7-phosphate:D-glyceraldehyde-3-phosphate glycolaldehydetransferase | sedoheptulose 7-phosphate(2-) + 1-deoxy-1-imino-D-erythrose 4-phosphate <-> 3-amino-3-deoxy-D-fructose 6-phosphate + D-ribose 5-phosphate | intracellular | 2.2.1.-, 2.2.1.1 | Psefu_0344 or Psefu_3757 or Psefu_3758 | -

Genes: Psefu_0344, Psefu_3757, Psefu_3758